Path2Models BMID000000140727: Cysteine and methionine metabolism
Organism: Aminobacterium colombiense (strain DSM 12261 / ALA-1)
26 reactions and 38 genes.
The model assigns no subsystems; reactions are grouped by the KEGG pathway of their KEGG reaction, so a group may be only a fragment of its pathway. Arrows are two-way because the pipeline did not curate directions.

- ATP + L-aspartate(1-) ⇌ 4-phosphonato-L-aspartic acid(2-) + ADP in the intracellular. ATP:L-aspartate 4-phosphotransferase (EC 2.7.2.4), encoded by AMICO_RS00065 [Amico_0014] or MetaCyc_GHQ0_14_MONOMER. KEGG R00480.
- H(+) + 4-phosphonato-L-aspartic acid(2-) + NADPH ⇌ L-aspartate 4-semialdehyde + NADP(+) + phosphate in the intracellular. L-Aspartate-4-semialdehyde:NADP+ oxidoreductase (phosphorylating) (EC 1.2.1.11), encoded by AMICO_RS00045 [Amico_0010] or MetaCyc_GHQ0_10_MONOMER. KEGG R02291.
- H(+) + NADH(2-) + L-aspartate 4-semialdehyde ⇌ L-homoserine zwitterion + NAD(+) in the intracellular. L-Homoserine:NAD+ oxidoreductase (EC 1.1.1.3), encoded by AMICO_RS01415 [Amico_0287] or AMICO_RS02475 [Amico_0491] or AMICO_RS02605 [Amico_0519] or AMICO_RS08375 [Amico_1642]. KEGG R01773.
- H(+) + L-aspartate 4-semialdehyde + NADPH ⇌ L-homoserine zwitterion + NADP(+) in the intracellular. L-homoserine:NADP+ oxidoreductase (EC 1.1.1.3), encoded by AMICO_RS01415 [Amico_0287] or AMICO_RS02475 [Amico_0491] or AMICO_RS02605 [Amico_0519] or AMICO_RS08375 [Amico_1642] or MetaCyc_GHQ0_290_MONOMER or MetaCyc_GHQ0_509_MONOMER or MetaCyc_GHQ0_537_MONOMER or MetaCyc_GHQ0_1701_MONOMER. KEGG R01775.
- S-methyl-5-thio-alpha-D-ribose 1-phosphate(2-) ⇌ S-methyl-5-thio-D-ribulose 1-phosphate(2-) in the intracellular. 5-Methylthio-5-deoxy-D-ribose-1-phosphate ketol-isomerase (EC 5.3.1.23), encoded by mtnA [Amico_1032] or MetaCyc_GHQ0_1077_MONOMER. KEGG R04420.
- H2O + L-cystathionine dizwitterion ⇌ homocysteine zwitterion + NH4(+) + pyruvate in the intracellular. L-cystathionine L-homocysteine-lyase (deaminating; pyruvate-forming) (EC 4.4.1.8), encoded by AMICO_RS00570 [Amico_0119]. KEGG R01286.
- S-adenosyl-L-homocysteine + H2O ⇌ homocysteine zwitterion + adenosine in the intracellular. S-Adenosyl-L-homocysteine hydrolase (EC 3.3.1.1), encoded by AMICO_RS05275 [Amico_1031] or MetaCyc_GHQ0_1076_MONOMER. KEGG R00192.
- L-methionine zwitterion + (6S)-5,6,7,8-tetrahydrofolate ⇌ homocysteine zwitterion + 5-methyltetrahydrofolate(2-) in the intracellular. 5-Methyltetrahydrofolate:L-homocysteine S-methyltransferase (EC 2.1.1.13, 2.1.1.14), no gene assigned. KEGG R00946.
- H2O + L-cystathionine dizwitterion ⇌ homocysteine zwitterion + L-serine in the intracellular. L-serine hydro-lyase (adding homocysteine; L-cystathionine-forming) (EC 4.2.1.22), encoded by MetaCyc_GHQ0_96_MONOMER. KEGG R01290.
- CoA + O-acetyl-L-serine zwitterion ⇌ acetyl-CoA(4-) + L-serine in the intracellular. acetyl-CoA:L-serine O-acetyltransferase (EC 2.3.1.30), encoded by cysE [Amico_0097] or MetaCyc_GHQ0_97_MONOMER. KEGG R00586.
- 2-aminoacrylic acid + H2O ⇌ L-serine in the intracellular. L-Serine hydro-lyase (EC 4.3.1.17), encoded by sdaAB [Amico_0077] or sdaAA [Amico_0078] or sdaAA [Amico_0913]. KEGG R00590.
- H2O + L-methionine zwitterion ⇌ NH4(+) + 2-oxobutanoate + methanethiol in the intracellular. L-methionine methanethiol-lyase (deaminating;2-oxobutanoate-forming) (EC 4.4.1.11), encoded by AMICO_RS02335 [Amico_0461] or MetaCyc_GHQ0_479_MONOMER. KEGG R00654.
- H2O + L-cystathionine dizwitterion ⇌ NH4(+) + 2-oxobutanoate + L-cysteine zwitterion in the intracellular. L-cystathionine cysteine-lyase (deaminating; 2-oxobutanoate-forming) (EC 4.4.1.1), encoded by MetaCyc_GHQ0_479_MONOMER. KEGG R01001.
- acetate + L-cysteine zwitterion ⇌ O-acetyl-L-serine zwitterion + hydrogen sulfide in the intracellular. O3-acetyl-L-serine:hydrogen-sulfide 2-amino-2-carboxyethyltransferase (EC 2.5.1.47, 2.5.1.49, 2.5.1.65, 4.2.99.8), encoded by cysK [Amico_0096] or MetaCyc_GHQ0_96_MONOMER. KEGG R00897.
- H(+) + S-sulfo-L-cysteine + acetate ⇌ trioxidosulfanidosulfate(1-) + O-acetyl-L-serine zwitterion in the intracellular. O3-Acetyl-L-serine acetate-lyase (adding hydrogen sulfide) (EC 2.5.1.47, 2.5.1.48), encoded by MetaCyc_GHQ0_96_MONOMER. KEGG R03132.
- H2O + D-cysteine zwitterion ⇌ H(+) + NH4(+) + pyruvate + hydrogen sulfide in the intracellular. D-cysteine sulfide-lyase (deaminating; pyruvate-forming) (EC 4.4.1.15), encoded by AMICO_RS08985 [Amico_1766]. KEGG R01874.
- H2O + L-cysteine zwitterion ⇌ H(+) + NH4(+) + pyruvate + hydrogen sulfide in the intracellular. L-Cysteine hydrogen-sulfide-lyase (deaminating; pyruvate-forming) (EC 4.1.99.1, 4.4.1.1, 4.4.1.8), encoded by AMICO_RS00570 [Amico_0119]. KEGG R00782.
- H2O + L-cystine zwitterion ⇌ NH4(+) + pyruvate + 3-disulfanyl-L-alanine zwitterion in the intracellular. L-Cystine L-Cysteine-lyase (deaminating) (EC 4.4.1.1, 4.4.1.8), encoded by AMICO_RS00570 [Amico_0119]. KEGG R02408.
- 2-oxoglutarate + L-cysteine zwitterion ⇌ 3-mercaptopyruvate + glutamate(1-) in the intracellular. L-cysteine:2-oxoglutarate aminotransferase (EC 2.6.1.1), encoded by AMICO_RS00680 [Amico_0142] or AMICO_RS01860 [Amico_0368] or AMICO_RS02600 [Amico_0518] or AMICO_RS06020 [Amico_1183] or AMICO_RS08180 [Amico_1603] or AMICO_RS08915 [Amico_1752]. KEGG R00896.
- 2-oxoglutarate + L-cysteine zwitterion ⇌ 3-mercaptopyruvate + L-glutamate in the intracellular. L-Cysteine:2-oxoglutarate aminotransferase (EC 2.6.1.1, 2.6.1.3), encoded by AMICO_RS00680 [Amico_0142] or AMICO_RS01860 [Amico_0368] or AMICO_RS02600 [Amico_0518] or AMICO_RS06020 [Amico_1183] or AMICO_RS08180 [Amico_1603] or AMICO_RS08915 [Amico_1752]. KEGG R00895.
- 2-oxoglutarate + L-cysteate(1-) ⇌ 3-sulfonatopyruvate(2-) + L-glutamate in the intracellular. L-cysteate:2-oxoglutarate aminotransferase (EC 2.6.1.1), encoded by AMICO_RS00680 [Amico_0142] or AMICO_RS01860 [Amico_0368] or AMICO_RS02600 [Amico_0518] or AMICO_RS06020 [Amico_1183] or AMICO_RS08180 [Amico_1603] or AMICO_RS08915 [Amico_1752]. KEGG R02433.
- 2-oxoglutarate + 3-sulfino-L-alanine ⇌ 3-sulfinyl-pyruvate + L-glutamate in the intracellular. 3-sulfino-L-alanine:2-oxoglutarate aminotransferase (EC 2.6.1.-, 2.6.1.1), encoded by AMICO_RS00680 [Amico_0142] or AMICO_RS01860 [Amico_0368] or AMICO_RS02600 [Amico_0518] or AMICO_RS06020 [Amico_1183] or AMICO_RS08180 [Amico_1603] or AMICO_RS08915 [Amico_1752]. KEGG R02619.
- H2O + ATP + L-methionine zwitterion ⇌ diphosphate(3-) + S-adenosyl-L-methionine + phosphate in the intracellular. ATP:L-methionine S-adenosyltransferase (EC 2.5.1.6), encoded by metK [Amico_0147] or MetaCyc_GHQ0_147_MONOMER. KEGG R00177.
- H(+) + S-adenosyl-L-methionine ⇌ CO(2) + S-adenosylmethioninaminium in the intracellular. S-adenosyl-L-methionine carboxy-lyase [(5-deoxy-5-adenosyl)(3-aminopropyl)methylsulfonium-forming] (EC 4.1.1.50), encoded by speD [Amico_0568] or MetaCyc_GHQ0_588_MONOMER. KEGG R00178.
- H(+) + spermidine(3+) + 5'-S-methyl-5'-thioadenosine ⇌ putrescine + S-adenosylmethioninaminium in the intracellular. S-adenosylmethioninamine:putrescine 3-aminopropyltransferase (EC 2.5.1.16), encoded by speE [Amico_0341] or MetaCyc_GHQ0_354_MONOMER. KEGG R01920.
- H(+) + 5'-S-methyl-5'-thioadenosine + spermine(4+) ⇌ spermidine(3+) + S-adenosylmethioninaminium in the intracellular. S-adenosylmethioninamine:spermidine 3-aminopropyltransferase (EC 2.5.1.16, 2.5.1.22), encoded by speE [Amico_0341]. KEGG R02869.

Genes: AMICO_RS00065, MetaCyc_GHQ0_14_MONOMER, AMICO_RS00045, MetaCyc_GHQ0_10_MONOMER, AMICO_RS01415, AMICO_RS02475, AMICO_RS02605, AMICO_RS08375, MetaCyc_GHQ0_290_MONOMER, MetaCyc_GHQ0_509_MONOMER, MetaCyc_GHQ0_537_MONOMER, MetaCyc_GHQ0_1701_MONOMER, mtnA, MetaCyc_GHQ0_1077_MONOMER, speE, MetaCyc_GHQ0_354_MONOMER, speD, MetaCyc_GHQ0_588_MONOMER, AMICO_RS00570, metK, MetaCyc_GHQ0_147_MONOMER, AMICO_RS05275, MetaCyc_GHQ0_1076_MONOMER, AMICO_RS02335, MetaCyc_GHQ0_479_MONOMER, cysK, MetaCyc_GHQ0_96_MONOMER, cysE, MetaCyc_GHQ0_97_MONOMER, sdaAB, sdaAA, AMICO_RS00680, AMICO_RS01860, AMICO_RS02600, AMICO_RS06020, AMICO_RS08180, AMICO_RS08915, AMICO_RS08985